# De Novo Triacylglycerol Biosynthesis TG(20:2(11Z,14Z)/18:1(11Z)/20:4(8Z,11Z,14Z,17Z)) (SMP0034585, PW035487)

Organism: Homo sapiens
Category: Metabolic

## Description
A triglyceride (TG, triacylglycerol, TAG, or triacylglyceride) is an ester derived from glycerol and three fatty acids. Triglycerides are the main constituents of body fat in humans and other animals, as well as vegetable fat. They are also present in the blood to enable the bidirectional transference of adipose fat and blood glucose from the liver, and are a major component of human skin oils. (Wikipedia) De novo biosynthesis of triglycerides is also known as the phosphatidic acid pathway, and it is mainly associated with the liver and adipose tissue. All membrane-localized enzymes are coloured dark green in the image. First, dihydroxyacetone phosphate (or glycerone phosphate) from glycolysis is used by the cytosolic enzyme glycerol-3-phosphate dehydrogenase [NAD(+)] to synthesize sn-glycerol 3-phosphate. Second, the mitochondrial outer membrane enzyme glycerol-3-phosphate acyltransferase esterifies an acyl-group to the sn-1 position of sn-glycerol 3-phosphate to form 1-acyl-sn-glycerol 3-phosphate (lysophosphatidic acid or LPA). The next three steps are localized to the endoplasmic reticulum membrane. The enzyme 1-acyl-sn-glycerol-3-phosphate acyltransferase converts LPA into phosphatidic acid (1,2-diacyl-sn-glycerol 3-phosphate) by esterifying an acyl-group to the sn-2 position of the glycerol backbone. Next, magnesium-dependent phosphatidate phosphatase catalyzes the conversion of phosphatidic acid into diacylglycerol. Last, the enzyme diacylglycerol O-acyltransferase synthesizes triacylglycerol from diacylglycerol and a fatty acyl-CoA.

## Proteins
Glycerol-3-phosphate acyltransferase 1, mitochondrial (GPAM, Q9HCL2); Glycerol-3-phosphate dehydrogenase [NAD(+)], cytoplasmic (GPD1, P21695); 1-acyl-sn-glycerol-3-phosphate acyltransferase alpha (AGPAT1, Q99943); Diacylglycerol O-acyltransferase 1 (DGAT1, O75907); Phosphatidate phosphatase LPIN1 (LPIN1, Q14693)

## Metabolites
Coenzyme A; DG(20:2(11Z,14Z)/18:1(11Z)/0:0); Dihydroxyacetone phosphate; Eicosadienoyl-CoA; Eicosatetraenoyl-CoA; Glycerol 3-phosphate; Hydrogen Ion; LPA(20:2(11Z,14Z)/0:0); NAD; NADH; PA(20:2(11Z,14Z)/18:1(11Z)); Phosphate; TG(20:2(11Z,14Z)/18:1(11Z)/20:4(8Z,11Z,14Z,17Z)); Water; cis-Vaccenoyl-CoA

## Reactions
1. NADH + Dihydroxyacetone phosphate + Hydrogen Ion => NAD + Glycerol 3-phosphate; catalysed by Glycerol-3-phosphate dehydrogenase [NAD(+)], cytoplasmic (GPD1)
2. Eicosadienoyl-CoA + Glycerol 3-phosphate => Coenzyme A + LPA(20:2(11Z,14Z)/0:0); catalysed by Glycerol-3-phosphate acyltransferase 1, mitochondrial (GPAM)
3. LPA(20:2(11Z,14Z)/0:0) + cis-Vaccenoyl-CoA => Coenzyme A + PA(20:2(11Z,14Z)/18:1(11Z)); catalysed by 1-acyl-sn-glycerol-3-phosphate acyltransferase alpha (AGPAT1)
4. Water + PA(20:2(11Z,14Z)/18:1(11Z)) => DG(20:2(11Z,14Z)/18:1(11Z)/0:0) + Phosphate; catalysed by Phosphatidate phosphatase LPIN1 (LPIN1)
5. DG(20:2(11Z,14Z)/18:1(11Z)/0:0) + Eicosatetraenoyl-CoA => Coenzyme A + TG(20:2(11Z,14Z)/18:1(11Z)/20:4(8Z,11Z,14Z,17Z)); catalysed by Diacylglycerol O-acyltransferase 1 (DGAT1)

## Linked pathways
Glycolysis via Dihydroxyacetone phosphate

## References
PMID 18238778, PMID 21873652, PMID 16214399, PMID 8944226, PMID 24549054, PMID 7772607, PMID 14702039, PMID 17974005